One subsystem of Gut microbiome atlas model msp_0893, a genome-scale metabolic model of Faecalibacterium prausnitzii 2 (metagenomic species pangenome msp_0893): 18 reactions.
The model file names no subsystems; reactions are grouped by the subsystem or pathway that their identifiers have in BiGG, VMH, KEGG or MetaCyc, so a group may be only a fragment of its pathway.

1. L-Tyrosine:tRNA(Tyr) ligase (AMP-forming), EC 6.1.1.1
   ATP + H+ + L-Tyrosine + tRNA(Tyr) -> PPi + AMP + L-Tyrosyl-tRNA(Tyr)  (cytosol)

2. L-Alanine:tRNA(Ala) ligase (AMP-forming), EC 6.1.1.7
   ATP + L-Alanine + H+ + tRNA(Ala) -> PPi + AMP + L-Alanyl-tRNA  (cytosol)

3. L-Arginine:tRNA(Arg) ligase (AMP-forming), EC 6.1.1.19
   ATP + L-Arginine + H+ + tRNA(Arg) -> PPi + AMP + L-Arginyl-tRNA  (cytosol)

4. L-Asparagine:tRNA(Asn) ligase (AMP-forming), EC 6.1.1.22
   ATP + H+ + L-Asparagine + tRNA(Asn) -> PPi + AMP + Asn-tRNA(Asn)  (cytosol)

5. L-Cysteine:tRNA(Cys) ligase (AMP-forming), EC 6.1.1.16
   ATP + H+ + L-Cysteine + tRNA(Cys) -> PPi + AMP + L-Cysteinyl-tRNA(Cys)  (cytosol)

6. L-Glutamine:tRNA(Gln) ligase (AMP-forming), EC 6.1.1.18
   ATP + L-Glutamine + H+ + tRNA(Gln) -> PPi + AMP + Gln-tRNA(Gln)  (cytosol)

7. Glycine:tRNA(Gly) ligase (AMP-forming), EC 6.1.1.14
   ATP + Glycine + H+ + tRNA(Gly) -> PPi + AMP + Glycyl-tRNA(Gly)  (cytosol)

8. L-Histidine:tRNA(His) ligase (AMP-forming), EC 6.1.1.21
   ATP + H+ + L-Histidine + tRNA(His) -> PPi + AMP + L-Histidyl-tRNA(His)  (cytosol)

9. L-Isoleucine:tRNA(Ile) ligase (AMP-forming), EC 6.1.1.5
   ATP + H+ + L-Isoleucine + tRNA(Ile) -> PPi + AMP + L-Isoleucyl-tRNA(Ile)  (cytosol)

10. L-Leucine:tRNA(Leu) ligase (AMP-forming), EC 6.1.1.4
   ATP + H+ + L-Leucine + tRNA(Leu) -> PPi + AMP + L-Leucyl-tRNA  (cytosol)

11. L-Methionine:tRNAMet ligase (AMP-forming), EC 6.1.1.10
   ATP + L-Methionine + H+ + tRNA(Met) -> PPi + AMP + L-Methionyl-tRNA  (cytosol)

12. L-Phenylalanine:tRNA(Ala) ligase (AMP-forming), EC 6.1.1.20
   ATP + L-Phenylalanine + H+ + tRNA(Phe) -> PPi + AMP + L-Phenylalanyl-tRNA(Phe)  (cytosol)

13. L-Proline:tRNA(Pro) ligase (AMP-forming), EC 6.1.1.15
   ATP + H+ + L-Proline + tRNA(Pro) -> PPi + AMP + L-Prolyl-tRNA(Pro)  (cytosol)

14. L-Serine:tRNA(Ser) ligase (AMP-forming), EC 6.1.1.11
   ATP + L-Serine + tRNA(Ser) -> PPi + AMP + L-Seryl-tRNA(Ser)  (cytosol)

15. L-Threonine:tRNA(Thr) ligase (AMP-forming), EC 6.1.1.3
   ATP + L-Threonine + tRNA(Thr) -> PPi + AMP + L-Threonyl-tRNA(Thr)  (cytosol)

16. L-Tryptophan -tRNA(Trp) ligase (AMP-forming), EC 6.1.1.2
   ATP + L-Tryptophan + H+ + tRNA(Trp) -> PPi + AMP + L-Tryptophanyl-tRNA(Trp)  (cytosol)

17. L-Valine:tRNAVal ligase (AMP-forming), EC 6.1.1.9
   ATP + H+ + L-Valine + tRNA(Val) -> PPi + AMP + L-Valyl-tRNA(Val)  (cytosol)

18. L-Aspartate:tRNA(Asp) ligase (AMP-forming), EC 6.1.1.12, 6.1.1.23
   ATP + L-Aspartate + H+ + tRNA(Asp) -> PPi + AMP + L-Aspartyl-tRNA(Asp)  (cytosol)

Subsystem: Aminoacyl-tRNA biosynthesis